One subsystem of Path2Models BMID000000142554, a genome-scale metabolic model of Chroococcidiopsis thermalis PCC 7203: 7 reactions and 9 genes.
The model assigns no subsystems; reactions are grouped by the KEGG pathway of their KEGG reaction, so a group may be only a fragment of its pathway. Arrows are two-way because the pipeline did not curate directions.

reaction | equation | compartment | EC | gene rule | PMID
4-Nitrophenyl phosphate phosphohydrolase | H2O + 4-nitrophenyl phosphate ⇌ H(+) + 4-nitrophenolate + phosphate | intracellular | 3.1.3.1, 3.1.3.2, 3.1.3.41 | Chro_0947 or Chro_4232 or Chro_4760 | -
Anthranilate,NADH:oxygen oxidoreductase (1,2-hydroxylating, deaminating, decarboxylating) | 3 H(+) + NADH(2-) + anthranilate + dioxygen ⇌ CO(2) + NH4(+) + catechol + NAD(+) | intracellular | 1.14.12.1 | Chro_1300 | -
Anthranilate,NADPH:oxygen oxidoreductase (1,2-hydroxylating, deaminating, decarboxylating) | 3 H(+) + anthranilate + dioxygen + NADPH ⇌ CO(2) + NH4(+) + catechol + NADP(+) | intracellular | 1.14.12.1 | Chro_1300 | -
benzoylformate carboxy-lyase (benzaldehyde-forming) | H(+) + phenylglyoxylate ⇌ CO(2) + benzaldehyde | intracellular | 4.1.1.7 | Chro_1125 or Chro_4538 | -
4-Hydroxybenzoylformate carboxy-lyase | H(+) + 4-hydroxyphenylglyoxylate ⇌ CO(2) + 4-hydroxybenzaldehyde | intracellular | 4.1.1.7 | Chro_1125 or Chro_4538 | -
Acylamide aminohydrolase | H2O + benzamide ⇌ NH4(+) + benzoate | intracellular | 3.5.1.13, 3.5.1.4, 3.5.5.1 | Chro_1218 or Chro_1990 | -
Benzoyl phosphate phosphohydrolase | H2O + Benzoyl phosphate ⇌ 2 H(+) + benzoate + phosphate | intracellular | 3.6.1.7 | Chro_4692 | -

Subsystem: Aminobenzoate degradation